One subsystem of AGORA2 Bacillus cereus TIAC219, a genome-scale metabolic model of Bacillus cereus TIAC219, version 2.01: 20 reactions and 58 genes.

1. alpha-amino acid:NADP+ oxidoreductase (deaminating)
   alpha-Amino acid + H2O + NADP+ <-> 2-Oxocarboxylate + NADPH + Ammonium  (cytosol)
   Genes: IAY_RS06655 or WP_000171355.1

2. L-amino-aicd:NAD+ oxidoreductase (deaminating)
   H2O + L-2-Amino acid + NAD+ <-> 2-Oxocarboxylate + NADH + Ammonium  (cytosol)
   Genes: IAY_RS06655 or WP_000171355.1

3. D-Amino acid:pyruvate aminotransferase
   D-Amino acid + H+ + Pyruvate <-> 2-Oxocarboxylate + D-alanine  (cytosol)
   Genes: WP_000312919.1 or WP_000648395.1

4. ADP:alpha-D-aldose-1-phosphate adenylyltransferase
   ADP + beta-L-Aldose 1-phosphate <-> ADP-aldose + phosphate  (cytosol)
   Genes: WP_000108784.1

5. Amide hydrolase
   Amide + H2O <-> R total + Ammonium  (cytosol)
   Genes: (IAY_RS20655 or WP_000436696.1 or WP_001067752.1 or IAY_RS30415) or (IAY_RS17735 or WP_000337589.1) or (IAY_RS02020 or IAY_RS00860 or WP_000346246.1 or WP_000768732.1 or IAY_RS22850 or WP_000844642.1)

6. cyclic 2,3-diphosphoglycerate synthase
   2,3-bisphosphonato-D-glycerate(5-) + ATP + H+ <-> ADP + Cyclic 2,3-bisphospho-D-glycerate + phosphate  (cytosol)
   Genes: WP_000488386.1 or IAY_RS11260

7. 2-Deoxyribonucleoside triphosphate:oxydized-thioredoxin 2-oxidoreductase
   2-Deoxyribonucleoside triphosphate + H2O + Oxidized thioredoxin <-> Ribonucleoside triphosphate + Reduced thioredoxin  (cytosol)
   Genes: WP_000940082.1

8. D-Glyceraldehyde 3-phosphate phosphatase
   L-arginine + Glyceraldehyde 3-phosphate <-> H+ + L-N2-(2-Carboxyethyl)arginine + phosphate  (cytosol)
   Genes: IAY_RS25395 or IAY_RS25165 or WP_000411275.1 or WP_000413247.1

9. Carboxylic Acid Dissociation, EC 4.2.1.1
   CO2 + H2O <-> H+ + Bicarbonate  (cytosol)
   Genes: WP_001086244.1 or WP_000926482.1 or WP_000838173.1 or IAY_RS01440 or IAY_RS28020 or IAY_RS31570
   MetaNetX MNXR2856

10. Peptidylproline Cis-Trans-Isomerase, EC 5.2.1.8
   Peptidylproline-(Omega=0) <-> Peptidylproline-(Omega=180)  (cytosol)
   Genes: WP_000710062.1 or WP_002082628.1 or WP_001214385.1 or WP_000727350.1
   Rhea 16240; KEGG R04273

11. alcohol:NAD+ oxidoreductase
   2-Hydroxymethylnaphthalene + NAD+ <-> 2-Naphthaldehyde + H+ + NADH  (cytosol)
   Genes: WP_000645238.1 or WP_002082732.1 or IAY_RS22355 or WP_000642190.1 or WP_001158664.1 or WP_000901741.1 or WP_000644524.1 or IAY_RS07670 or IAY_RS20515

12. alcohol:NAD+ oxidoreductase
   1-Hydroxymethylnaphthalene + NAD+ <-> 1-Naphthaldehyde + H+ + NADH  (cytosol)
   Genes: IAY_RS20515 or IAY_RS07670 or WP_000901741.1 or WP_000644524.1 or WP_001158664.1 or WP_000642190.1 or IAY_RS22355 or WP_002082732.1 or WP_000645238.1

13. primary_alcohol:NAD+ oxidoreductase
   Primary alcohol + NAD+ <-> Aldehyde + H+ + NADH  (cytosol)
   Genes: WP_002082732.1 or IAY_RS22355 or WP_000645238.1 or WP_001158664.1 or WP_000642190.1 or IAY_RS07670 or WP_000644524.1 or WP_000901741.1 or IAY_RS20515

14. Aldehyde:oxygen oxidoreductase
   Aldehyde + H2O + O2 -> R total + Hydrogen peroxide + H+  (cytosol)
   Genes: WP_000085130.1

15. [Acetyl-CoA carboxylase] phosphate phosphohydrolase
   [Acetyl-CoA carboxylase] phosphate + H2O <-> [Acetyl-CoA carboxylase] + H+ + phosphate  (cytosol)
   Genes: WP_000437798.1 or WP_000832377.1

16. Peroxidase (Multiple Substrates), EC 1.11.1.21, 1.11.1.6, 1.11.1.7
   Hydrogen peroxide + methanol -> formaldehyde + 2 H2O  (cytosol)
   Genes: IAY_RS00720 or WP_000344195.1 or WP_001069166.1 or WP_000500352.1 or IAY_RS17130 or IAY_RS27895 or IAY_RS18465
   Rhea 30694; KEGG R00602; MetaNetX MNXR103159

17. Secondary_alcohol:NAD+ oxidoreductase
   Secondary alcohol + NAD+ <-> H+ + Ketone + NADH  (cytosol)
   Genes: WP_000642190.1 or WP_001158664.1 or WP_000645238.1 or WP_002082732.1 or IAY_RS22355 or IAY_RS20515 or WP_000644524.1 or WP_000901741.1 or IAY_RS07670

18. CTP:D-Tagatose 6-Phosphate 1-Phosphotransferase
   D-tagatofuranose 6-phosphate(2-) + CTP <-> D-tagatofuranose 1,6-bisphosphate(4-) + CDP + H+  (cytosol)
   Genes: IAY_RS24290 or WP_000160233.1 or IAY_RS11040 or IAY_RS24295 or WP_000148217.1
   MetaNetX MNXR105355

19. ITP:D-Tagatose 6-Phosphate 1-Phosphotransferase
   D-tagatofuranose 6-phosphate(2-) + ITP(3-) <-> D-tagatofuranose 1,6-bisphosphate(4-) + H+ + IDP(3-)  (cytosol)
   Genes: IAY_RS11040 or WP_000160233.1 or IAY_RS24290 or IAY_RS24295 or WP_000148217.1
   MetaNetX MNXR105356

20. (S)-Methylmalonate Semialdehyde:Oxygen Oxidoreductase Valine, Leucine And Isoleucine Degradation, EC 1.2.3.1
   Methylmalonate + Hydrogen peroxide + H+ <-> 2-methyl-3-oxopropanoate + H2O + O2  (cytosol)
   Genes: WP_000085130.1

Subsystem: Miscellaneous